One subsystem of PlantCoreMetabolism v1.3.0 (AnyaLindstromBattle/Thesis), a genome-scale metabolic model of an organism or community that the file does not name: 3 reactions.

reaction | equation | compartment | EC | gene rule | PMID
RXN-6883:NIL | UBIQUINOL [mitochondrion innermembrane interacting with cristal space] + 2 Oxidized_Ferroproteins [mitochondrion] => 2 H+ [mitochondrion] + UBIQUINONE [mitochondrion innermembrane interacting with cristal space] + 2 Reduced_Ferroproteins [mitochondrion] | several | - | - | -
RXN-6884:NIL | 4 Reduced_Ferroproteins + 4 H+ + OXYGEN-MOLECULE => 2 H2O + 4 Oxidized_Ferroproteins | mitochondrion | - | - | -
RXN-6883:NIL | UBIQUINOL [mitochondrion innermembrane interacting with inter membrane space] + 2 Oxidized_Ferroproteins [mitochondrion] => 2 H+ [mitochondrion] + 2 Reduced_Ferroproteins [mitochondrion] + UBIQUINONE [mitochondrion innermembrane interacting with inter membrane space] | several | - | - | -

Subsystem: aerobic respiration -- electron donor III